Pathway: Nonribosomal peptide structures - Caulobacter vibrioides CB15
KEGG pathway ccr01054
Organism: Caulobacter vibrioides CB15 (Prokaryotes > Bacteria > Alphaproteobacteria > Caulobacter)
Genes are placed on KEGG's reference pathway by orthology. The organism may not use every step.
Class: Metabolism > Metabolism of terpenoids and polyketides

[Genes]
CC_2033: aspartate racemase [K01779; EC 5.1.1.13]
